16bestgem Phytophthora infestans: plasmalogen biosynthesis I (aerobic)
Organism: Phytophthora infestans
10 reactions and 31 genes.

1. acyl-CoA:glycerone-phosphate O-acyltransferase
   a long-chain fatty acyl-CoA + glycerone phosphate → a 1-long-chain acyl-glycerone 3-phosphate + CoA  (cytosol)
   Genes: (PITG_07195T0) or (PITG_18707T0)

2. 1-acyl-glycerone-3-phosphate:long-chain-alcohol O-3-phospho-2-oxopropanyltransferase
   a 1-long-chain acyl-glycerone 3-phosphate + a long-chain fatty alcohol → a 1-alkyl-glycerone 3-phosphate + a long-chain fatty acid + H+  (cytosol)
   Genes: PITG_04062T0 and PITG_20571T0

3. ATP:choline phosphotransferase
   choline + ATP → H+ + phosphocholine + ADP  (cytosol)
   Genes: (PITG_17003T0) or (PITG_06430T0) or (PITG_09415T0)

4. CTP:choline-phosphate cytidylyltransferase
   CTP + phosphocholine + H+ → CDP-choline + diphosphate  (cytosol)
   Genes: (PITG_21219T0) or (PITG_14589T0 and PITG_14591T0) or (PITG_18433T0 and PITG_18411T0)

5. RXN-17733
   a 2-acyl-1-alkyl-sn-glycerol + CDP-choline → a plasmanylcholine + CMP + H+  (cytosol)
   Genes: (PITG_12106T0) or (PITG_02842T0 and PITG_18007T0) or (PITG_10026T0)

6. ATP:ethanolamine O-phosphotransferase
   ethanolamine + ATP → H+ + O-phosphoethanolamine + ADP  (cytosol)
   Genes: (PITG_17003T0) or (PITG_06430T0) or (PITG_09415T0)

7. CTP:ethanolamine-phosphate cytidylyltransferase
   H+ + O-phosphoethanolamine + CTP → CDP-ethanolamine + diphosphate  (cytosol)
   Genes: PITG_17262T0

8. ethanolaminephosphotransferase
   CDP-ethanolamine + a 2-acyl-1-alkyl-sn-glycerol → CMP + H+ + a plasmanylethanolamine  (cytosol)
   Genes: (PITG_12106T0) or (PITG_18007T0) or (PITG_02017T0) or (PITG_02842T0) or (PITG_02842T0 and PITG_18007T0)

9. RXN-17730
   a 2-acyl-1-alkyl-sn-glycerol 3-phosphate + H2O → a 2-acyl-1-alkyl-sn-glycerol + phosphate  (cytosol)
   Genes: (PITG_12233T0 and PITG_12234T0 and PITG_12231T0 and PITG_12230T0 and PITG_12232T0) or (PITG_03438T0 and PITG_03443T0) or (PITG_08460T0) or (PITG_19023T0 and PITG_12228T0) or (PITG_09991T0 and PITG_09990T0) or (PITG_19023T0) or (PITG_12228T0)

10. phospholipase C
   a plasmenylethanolamine + H2O → a 2-acyl-1-Z-alk-1-enyl-sn-glycerol + O-phosphoethanolamine + H+  (cytosol)
   Genes: PITG_06556T0